Pathway: One carbon pool by folate - Chlamydia trachomatis E/SotonE8
KEGG pathway ctrs00670
Organism: Chlamydia trachomatis E/SotonE8 (Prokaryotes > Bacteria > Chlamydiota > Chlamydia)
Genes are placed on KEGG's reference pathway by orthology. The organism may not use every step.
Class: Metabolism > Metabolism of cofactors and vitamins

[C1-unit interconversion, prokaryotes (module M00140, partly present)]
Step 1: Tetrahydrofolate <=> 5,10-Methylenetetrahydrofolate. 5,10-Methylenetetrahydrofolate + Glycine + H2O <=> Tetrahydrofolate + L-Serine (R00945, EC 2.1.2.1). Catalysed by glycine hydroxymethyltransferase: SOTONE8_00462.
Step 2: 5,10-Methylenetetrahydrofolate <=> 5,10-Methenyltetrahydrofolate. 5,10-Methylenetetrahydrofolate + NADP+ <=> 5,10-Methenyltetrahydrofolate + NADPH (R01220, EC 1.5.1.5). Catalysed by methylenetetrahydrofolate dehydrogenase (NADP+) / methenyltetrahydrofolate cyclohydrolase: SOTONE8_00082.
Step 3: 5,10-Methenyltetrahydrofolate <=> 10-Formyltetrahydrofolate. 5,10-Methenyltetrahydrofolate + H2O <=> 10-Formyltetrahydrofolate + H+ (R01655, EC 3.5.4.9). Catalysed by methylenetetrahydrofolate dehydrogenase (NADP+) / methenyltetrahydrofolate cyclohydrolase: SOTONE8_00082.
Step 4: 10-Formyltetrahydrofolate <=> Tetrahydrofolate. Reaction R00943. No gene is listed for this step.

[Further reactions]
- Dihydrofolate <=> Tetrahydrofolate. Tetrahydrofolate + NAD+ <=> Dihydrofolate + NADH + H+ (R00936, EC 1.5.1.3). Catalysed by dihydrofolate reductase: SOTONE8_00653.
- Dihydrofolate <=> Tetrahydrofolate. Tetrahydrofolate + NADP+ <=> Dihydrofolate + NADPH + H+ (R00939, EC 1.5.1.3). Catalysed by dihydrofolate reductase: SOTONE8_00653.
- Folinic acid => 5,10-Methenyltetrahydrofolate. ATP + Folinic acid + H+ <=> ADP + Orthophosphate + 5,10-Methenyltetrahydrofolate (R02301, EC 6.3.3.2). Catalysed by 5-formyltetrahydrofolate cyclo-ligase: SOTONE8_00692.
- Folate => Tetrahydrofolate. Tetrahydrofolate + 2 NAD+ <=> Folate + 2 NADH + 2 H+ (R00937, EC 1.5.1.3). Catalysed by dihydrofolate reductase: SOTONE8_00653.
- Folate => Tetrahydrofolate. Tetrahydrofolate + 2 NADP+ <=> Folate + 2 NADPH + 2 H+ (R00940, EC 1.5.1.3). Catalysed by dihydrofolate reductase: SOTONE8_00653.
- Folate <=> Dihydrofolate. Dihydrofolate + NAD+ <=> Folate + NADH + H+ (R02235, EC 1.5.1.3). Catalysed by dihydrofolate reductase: SOTONE8_00653.
- Folate <=> Dihydrofolate. Dihydrofolate + NADP+ <=> Folate + NADPH + H+ (R02236, EC 1.5.1.3). Catalysed by dihydrofolate reductase: SOTONE8_00653.

[Other genes on the map]
- SOTONE8_00595: dihydrolipoamide dehydrogenase [K00382; EC 1.8.1.4]
- SOTONE8_00296: glycine cleavage system protein H [K02437]
